One subsystem of S51_minglc_871_04-11-2021 (andreas-wagner-uzh/community-assembly-2022), a genome-scale metabolic model of an organism or community that the file does not name: 5 reactions.
The model file names no subsystems; reactions are grouped by the subsystem or pathway that their identifiers have in BiGG, VMH, KEGG or MetaCyc, so a group may be only a fragment of its pathway.

- NADP + CoA + 3-Oxopropanoate <=> NADPH + H+ + Malonyl-CoA in the cytosol. 3-Oxopropanoate:NADP+ oxidoreductase (decarboxylating,, no gene assigned.
- Pyruvate + Malonyl-CoA <=> Acetyl-CoA + Oxaloacetate in the cytosol. Malonyl-CoA:pyruvate carboxyltransferase, no gene assigned.
- NADPH + H+ + Malonyl-CoA <=> H2O + NADP + 3-Oxopropionyl-CoA in the cytosol. 3-oxopropionyl-CoA:NAD+ oxidoreductase, no gene assigned.
- ATP + ppa <=> PPi + Propionyladenylate in the cytosol. Propanoate:CoA ligase (AMP-forming), no gene assigned.
- CoA + Propionyladenylate <=> AMP + Propionyl-CoA in the cytosol. Propinol adenylate:CoA ligase (AMP-forming), no gene assigned.

Subsystem: Propanoate metabolism